A KEGG organism pathway
Organism: Enterobacter kobei DSM 13645 (Prokaryotes > Bacteria > Enterobacteria > Enterobacter)
Derived from the reference map by orthology, which does not show that the pathway is active here.
Only part of this genome's gene assignments is listed here.

Reaction sequence 1:
(1) Acetyl-CoA + Oxaloacetate <=> Citrate. Citrate + CoA <=> Acetyl-CoA + H2O + Oxaloacetate (R00351, EC 2.3.3.1). Catalysed by citrate synthase: BFV64_06250.
(2) Citrate <=> cis-Aconitate. Citrate <=> cis-Aconitate + H2O (R01325, EC 4.2.1.3). Catalysed by aconitate hydratase 2 / 2-methylisocitrate dehydratase: BFV64_03535; aconitate hydratase A / 2-methylisocitrate dehydratase: BFV64_12410.
(3) cis-Aconitate <=> Isocitrate. Isocitrate <=> cis-Aconitate + H2O (R01900, EC 4.2.1.3). Catalysed by aconitate hydratase 2 / 2-methylisocitrate dehydratase: BFV64_03535; aconitate hydratase A / 2-methylisocitrate dehydratase: BFV64_12410.
(4) Isocitrate => Glyoxylate. Isocitrate <=> Succinate + Glyoxylate (R00479, EC 4.1.3.1). Catalysed by isocitrate/methylisocitrate lyase: BFV64_01080.
(5) Acetyl-CoA + Glyoxylate <=> (S)-Malate. (S)-Malate + CoA <=> Acetyl-CoA + H2O + Glyoxylate (R00472, EC 2.3.3.9). Catalysed by malate synthase: BFV64_01075.
(6) (S)-Malate <=> Oxaloacetate. (S)-Malate + NAD+ <=> Oxaloacetate + NADH + H+ (R00342, EC 1.1.1.37). Catalysed by malate dehydrogenase: BFV64_21085.

Further reactions:
* Acetyl-CoA => Acetoacetyl-CoA. 2 Acetyl-CoA <=> CoA + Acetoacetyl-CoA (R00238, EC 2.3.1.9). Catalysed by acetyl-CoA C-acetyltransferase: BFV64_09315, BFV64_17830, BFV64_18875.
* 2-Phosphoglycolate => Glycolate. 2-Phosphoglycolate + H2O <=> Glycolate + Orthophosphate (R01334, EC 3.1.3.18). Catalysed by phosphoglycolate phosphatase: BFV64_21850.
* Hydrogen peroxide => Oxygen. 2 Hydrogen peroxide <=> Oxygen + 2 H2O (R00009, EC 1.11.1.6). Catalysed by catalase: BFV64_09185.
* Glycine => L-Serine. 5,10-Methylenetetrahydrofolate + Glycine + H2O <=> Tetrahydrofolate + L-Serine (R00945, EC 2.1.2.1). Catalysed by glycine hydroxymethyltransferase: BFV64_16740.
* Hydroxypyruvate => D-Glycerate. D-Glycerate + NAD+ <=> Hydroxypyruvate + NADH + H+ (R01388, EC 1.1.1.81). Catalysed by glyoxylate/hydroxypyruvate/2-ketogluconate reductase: BFV64_00785; glyoxylate/hydroxypyruvate reductase: BFV64_08220.
* Hydroxypyruvate => D-Glycerate. D-Glycerate + NADP+ <=> Hydroxypyruvate + NADPH + H+ (R01392, EC 1.1.1.79, 1.1.1.81). Catalysed by glyoxylate/hydroxypyruvate/2-ketogluconate reductase: BFV64_00785; glyoxylate/hydroxypyruvate reductase: BFV64_08220.
* Glycine => Ammonia. Glycine + Tetrahydrofolate + NAD+ <=> 5,10-Methylenetetrahydrofolate + Ammonia + CO2 + NADH + H+ (R01221, EC 1.4.1.27). Catalysed by glycine cleavage system P protein (glycine dehydrogenase): BFV64_19035; dihydrolipoyl dehydrogenase: BFV64_03515; glycine cleavage system T protein (aminomethyltransferase): gcvT (BFV64_19045); glycine cleavage system H protein: BFV64_19040.
* Formate <=> CO2. Formate + NAD+ <=> H+ + CO2 + NADH (R00519, EC 1.17.1.9). Catalysed by formate dehydrogenase major subunit: BFV64_23160, BFV64_23165; formate dehydrogenase iron-sulfur subunit: BFV64_23170; formate dehydrogenase subunit gamma: BFV64_23175.
* Glycolate <=> Glyoxylate. Glycolate + NADP+ <=> Glyoxylate + NADPH + H+ (R00465, EC 1.1.1.79). Catalysed by glyoxylate/hydroxypyruvate/2-ketogluconate reductase: BFV64_00785; glyoxylate/hydroxypyruvate reductase: BFV64_08220.
* L-Glutamate => L-Glutamine. ATP + L-Glutamate + Ammonia <=> ADP + Orthophosphate + L-Glutamine (R00253, EC 6.3.1.2). Catalysed by glutamine synthetase: BFV64_23285.
* D-Glycerate <=> 2-Hydroxy-3-oxopropanoate. D-Glycerate + NAD+ <=> 2-Hydroxy-3-oxopropanoate + NADH + H+ (R01745, EC 1.1.1.60). Catalysed by 2-hydroxy-3-oxopropionate reductase: BFV64_20575.
* D-Glycerate <=> 2-Hydroxy-3-oxopropanoate. D-Glycerate + NADP+ <=> 2-Hydroxy-3-oxopropanoate + NADPH + H+ (R01747, EC 1.1.1.60). Catalysed by 2-hydroxy-3-oxopropionate reductase: BFV64_20575.
* D-Glycerate => 2-Phospho-D-glycerate. D-Glycerate + ATP <=> 2-Phospho-D-glycerate + ADP (R08572, EC 2.7.1.165). Catalysed by glycerate 2-kinase: BFV64_18610.
* 4-Hydroxy-2-oxoglutarate <=> Pyruvate + Glyoxylate (R00470, EC 4.1.3.42). Catalysed by 2-dehydro-3-deoxyphosphogluconate aldolase / (4S)-4-hydroxy-2-oxoglutarate aldolase: BFV64_13680.
* N-Formylderivatives => Formate. Formamide + H2O <=> Formate + Ammonia (R00524, EC 3.5.1.49). Catalysed by formamidase: amiF (BFV64_20100).
* N-Formylderivatives => Formate. 10-Formyltetrahydrofolate + H2O <=> Formate + Tetrahydrofolate (R00944, EC 3.5.1.10). Catalysed by formyltetrahydrofolate deformylase: BFV64_12950.

The pathway described above: Glyoxylate and dicarboxylate metabolism - Enterobacter kobei DSM 13645
KEGG pathway ekb00630
Class: Metabolism > Carbohydrate metabolism

Modules complete in this genome:
* Glyoxylate cycle (M00012)
* Glycine cleavage system (M00621)
